One subsystem of Path2Models BMID000000142404, a genome-scale metabolic model of Thermobacillus composti (strain DSM 18247 / JCM 13945 / KWC4): 1 reaction and 4 genes.
The model assigns no subsystems; reactions are grouped by the KEGG pathway of their KEGG reaction, so a group may be only a fragment of its pathway. Arrows are two-way because the pipeline did not curate directions.

reaction | equation | compartment | EC | gene rule | PMID
sedoheptulose-7-phosphate:D-glyceraldehyde-3-phosphate glycolaldehydetransferase | sedoheptulose 7-phosphate(2-) + 1-deoxy-1-imino-D-erythrose 4-phosphate <-> 3-amino-3-deoxy-D-fructose 6-phosphate + D-ribose 5-phosphate | intracellular | 2.2.1.-, 2.2.1.1 | Theco_0387 or Theco_0613 or Theco_1278 or Theco_1279 | -

Genes: Theco_0387, Theco_0613, Theco_1278, Theco_1279

Subsystem: Biosynthesis of ansamycins